# Valine, leucine and isoleucine degradation - Legionella pneumophila subsp. pneumophila ATCC 43290 (serogroup 12)
KEGG pathway lpe00280
Organism: Legionella pneumophila subsp. pneumophila ATCC 43290 (serogroup 12) (Prokaryotes > Bacteria > other Gammaproteobacteria > Legionella)
Derived from the reference map by orthology, which does not show that the pathway is active here.
Class: Metabolism > Amino acid metabolism

Leucine degradation, leucine => acetoacetate + acetyl-CoA (module M00036, partly present):
(1) L-Leucine <=> 4-Methyl-2-oxopentanoate. Reaction R01090. No gene is listed for this step.
(2) 4-Methyl-2-oxopentanoate + Enzyme N6-(lipoyl)lysine => [Dihydrolipoyllysine-residue (2-methylpropanoyl)transferase] S-(3-methylbutanoyl)dihydrolipoyllysine. 4-Methyl-2-oxopentanoate + Thiamin diphosphate <=> 3-Methyl-1-hydroxybutyl-ThPP + CO2 (R07601, EC 1.2.4.4). Catalysed by 2-oxoisovalerate dehydrogenase E1 component subunit alpha: lp12_1496; 2-oxoisovalerate dehydrogenase E1 component subunit beta: lp12_1497; 2-oxoisovalerate dehydrogenase E1 component: lp12_2574. Then: 3-Methyl-1-hydroxybutyl-ThPP + Enzyme N6-(lipoyl)lysine <=> [Dihydrolipoyllysine-residue (2-methylpropanoyl)transferase] S-(3-methylbutanoyl)dihydrolipoyllysine + Thiamin diphosphate (R07602, EC 1.2.4.4). Catalysed by 2-oxoisovalerate dehydrogenase E1 component subunit alpha: lp12_1496; 2-oxoisovalerate dehydrogenase E1 component subunit beta: lp12_1497; 2-oxoisovalerate dehydrogenase E1 component: lp12_2574.
(3) [Dihydrolipoyllysine-residue (2-methylpropanoyl)transferase] S-(3-methylbutanoyl)dihydrolipoyllysine => 3-Methylbutanoyl-CoA + Enzyme N6-(dihydrolipoyl)lysine. 3-Methylbutanoyl-CoA + Enzyme N6-(dihydrolipoyl)lysine <=> CoA + [Dihydrolipoyllysine-residue (2-methylpropanoyl)transferase] S-(3-methylbutanoyl)dihydrolipoyllysine (R04097, EC 2.3.1.168). Catalysed by 2-oxoisovalerate dehydrogenase E2 component (dihydrolipoyl transacylase): lp12_1498.
(4) Enzyme N6-(dihydrolipoyl)lysine => Enzyme N6-(lipoyl)lysine. Enzyme N6-(dihydrolipoyl)lysine + NAD+ <=> Enzyme N6-(lipoyl)lysine + NADH + H+ (R07618, EC 1.8.1.4). Catalysed by dihydrolipoyl dehydrogenase: lp12_1440.
(5) From the product of step 3: 3-Methylbutanoyl-CoA => 3-Methylcrotonyl-CoA. 3-Methylbutanoyl-CoA + FAD <=> 3-Methylcrotonyl-CoA + FADH2 (R04095, EC 1.3.8.4). Catalysed by isovaleryl-CoA dehydrogenase: lp12_1763.
(6) 3-Methylcrotonyl-CoA => 3-Methylglutaconyl-CoA. ATP + 3-Methylcrotonyl-CoA + HCO3- <=> ADP + Orthophosphate + 3-Methylglutaconyl-CoA (R04138, EC 6.4.1.4). Catalysed by 3-methylcrotonyl-CoA carboxylase alpha subunit: lp12_1768; 3-methylcrotonyl-CoA carboxylase beta subunit: lp12_1766.
(7) 3-Methylglutaconyl-CoA <=> (S)-3-Hydroxy-3-methylglutaryl-CoA. (S)-3-Hydroxy-3-methylglutaryl-CoA <=> 3-Methylglutaconyl-CoA + H2O (R02085, EC 4.2.1.18). Catalysed by methylglutaconyl-CoA hydratase: lp12_1767.
(8) (S)-3-Hydroxy-3-methylglutaryl-CoA => Acetoacetate. (S)-3-Hydroxy-3-methylglutaryl-CoA <=> Acetyl-CoA + Acetoacetate (R01360, EC 4.1.3.4). Catalysed by hydroxymethylglutaryl-CoA lyase: lp12_1769.

Further reactions:
* Propanoyl-CoA => (S)-Methylmalonyl-CoA. ATP + Propanoyl-CoA + HCO3- <=> ADP + Orthophosphate + (S)-Methylmalonyl-CoA (R01859, EC 6.4.1.3). Catalysed by propionyl-CoA carboxylase beta subunit: lp12_2219.
* L-Leucine <=> 4-Methyl-2-oxopentanoate. L-Leucine + H2O + NAD+ <=> 4-Methyl-2-oxopentanoate + Ammonia + NADH + H+ (R01088, EC 1.4.1.9). Catalysed by leucine dehydrogenase: lp12_2268.
* 3-Methyl-2-oxobutanoic acid + Thiamin diphosphate => 2-Methyl-1-hydroxypropyl-ThPP. 3-Methyl-2-oxobutanoic acid + Thiamin diphosphate <=> 2-Methyl-1-hydroxypropyl-ThPP + CO2 (R07599, EC 1.2.4.4). Catalysed by 2-oxoisovalerate dehydrogenase E1 component subunit alpha: lp12_1496; 2-oxoisovalerate dehydrogenase E1 component subunit beta: lp12_1497; 2-oxoisovalerate dehydrogenase E1 component: lp12_2574.
* 2-Methyl-1-hydroxypropyl-ThPP + Enzyme N6-(lipoyl)lysine <=> [Dihydrolipoyllysine-residue (2-methylpropanoyl)transferase] S-(2-methylpropanoyl)dihydrolipoyllysine + Thiamin diphosphate (R07600, EC 1.2.4.4). Catalysed by 2-oxoisovalerate dehydrogenase E1 component subunit alpha: lp12_1496; 2-oxoisovalerate dehydrogenase E1 component subunit beta: lp12_1497; 2-oxoisovalerate dehydrogenase E1 component: lp12_2574.
* (S)-3-Methyl-2-oxopentanoic acid + Thiamin diphosphate => 2-Methyl-1-hydroxybutyl-ThPP. (S)-3-Methyl-2-oxopentanoic acid + Thiamin diphosphate <=> 2-Methyl-1-hydroxybutyl-ThPP + CO2 (R07603, EC 1.2.4.4). Catalysed by 2-oxoisovalerate dehydrogenase E1 component subunit alpha: lp12_1496; 2-oxoisovalerate dehydrogenase E1 component subunit beta: lp12_1497; 2-oxoisovalerate dehydrogenase E1 component: lp12_2574.
* Enzyme N6-(lipoyl)lysine + 2-Methyl-1-hydroxybutyl-ThPP => [Dihydrolipoyllysine-residue (2-methylpropanoyl)transferase] S-(2-methylbutanoyl)dihydrolipoyllysine + Thiamin diphosphate. 2-Methyl-1-hydroxybutyl-ThPP + Enzyme N6-(lipoyl)lysine <=> [Dihydrolipoyllysine-residue (2-methylpropanoyl)transferase] S-(2-methylbutanoyl)dihydrolipoyllysine + Thiamin diphosphate (R07604, EC 1.2.4.4). Catalysed by 2-oxoisovalerate dehydrogenase E1 component subunit alpha: lp12_1496; 2-oxoisovalerate dehydrogenase E1 component subunit beta: lp12_1497; 2-oxoisovalerate dehydrogenase E1 component: lp12_2574.
* [Dihydrolipoyllysine-residue (2-methylpropanoyl)transferase] S-(2-methylbutanoyl)dihydrolipoyllysine => (S)-2-Methylbutanoyl-CoA + Enzyme N6-(dihydrolipoyl)lysine. (S)-2-Methylbutanoyl-CoA + Enzyme N6-(dihydrolipoyl)lysine <=> CoA + [Dihydrolipoyllysine-residue (2-methylpropanoyl)transferase] S-(2-methylbutanoyl)dihydrolipoyllysine (R03174, EC 2.3.1.168). Catalysed by 2-oxoisovalerate dehydrogenase E2 component (dihydrolipoyl transacylase): lp12_1498.
* 2-Methylbut-2-enoyl-CoA => (2S,3S)-3-Hydroxy-2-methylbutanoyl-CoA. (2S,3S)-3-Hydroxy-2-methylbutanoyl-CoA <=> 2-Methylbut-2-enoyl-CoA + H2O (R04204, EC 4.2.1.17). Catalysed by 3-hydroxyacyl-CoA dehydrogenase / enoyl-CoA hydratase / 3-hydroxybutyryl-CoA epimerase: lp12_1534.
* (2S,3S)-3-Hydroxy-2-methylbutanoyl-CoA <=> 2-Methylacetoacetyl-CoA. (2S,3S)-3-Hydroxy-2-methylbutanoyl-CoA + NAD+ <=> 2-Methylacetoacetyl-CoA + NADH + H+ (R04203, EC 1.1.1.35). Catalysed by 3-hydroxyacyl-CoA dehydrogenase / enoyl-CoA hydratase / 3-hydroxybutyryl-CoA epimerase: lp12_1534.
* 2-Methylacetoacetyl-CoA => Propanoyl-CoA + Acetyl-CoA. Propanoyl-CoA + Acetyl-CoA <=> CoA + 2-Methylacetoacetyl-CoA (R00927, EC 2.3.1.16). Catalysed by acetyl-CoA acyltransferase: lp12_1291.
* Acetyl-CoA <=> Acetoacetyl-CoA. 2 Acetyl-CoA <=> CoA + Acetoacetyl-CoA (R00238, EC 2.3.1.16, 2.3.1.9). Catalysed by acetyl-CoA C-acetyltransferase: lp12_1535, lp12_1764; acetyl-CoA acyltransferase: lp12_1291.
* [Dihydrolipoyllysine-residue (2-methylpropanoyl)transferase] S-(2-methylpropanoyl)dihydrolipoyllysine => 2-Methylpropanoyl-CoA + Enzyme N6-(dihydrolipoyl)lysine. 2-Methylpropanoyl-CoA + Enzyme N6-(dihydrolipoyl)lysine <=> CoA + [Dihydrolipoyllysine-residue (2-methylpropanoyl)transferase] S-(2-methylpropanoyl)dihydrolipoyllysine (R02662, EC 2.3.1.168). Catalysed by 2-oxoisovalerate dehydrogenase E2 component (dihydrolipoyl transacylase): lp12_1498.
* 2-Methylprop-2-enoyl-CoA => (S)-3-Hydroxyisobutyryl-CoA. 2-Methylprop-2-enoyl-CoA + H2O <=> (S)-3-Hydroxyisobutyryl-CoA (R04224, EC 4.2.1.17). Catalysed by 3-hydroxyacyl-CoA dehydrogenase / enoyl-CoA hydratase / 3-hydroxybutyryl-CoA epimerase: lp12_1534.
* (S)-3-Hydroxyisobutyrate <=> (S)-Methylmalonate semialdehyde. (S)-3-Hydroxyisobutyrate + NAD+ <=> (S)-Methylmalonate semialdehyde + NADH + H+ (R05066, EC 1.1.1.31). Catalysed by 3-hydroxyisobutyrate dehydrogenase: lp12_0129.
* 3-Methylcrotonyl-CoA <=> 3-Hydroxyisovaleryl-CoA. 3-Hydroxyisovaleryl-CoA <=> 3-Methylcrotonyl-CoA + H2O (R04137, EC 4.2.1.17). Catalysed by 3-hydroxyacyl-CoA dehydrogenase / enoyl-CoA hydratase / 3-hydroxybutyryl-CoA epimerase: lp12_1534.
* Acetoacetate => Acetoacetyl-CoA. ATP + Acetoacetate + CoA <=> AMP + Diphosphate + Acetoacetyl-CoA (R01357, EC 6.2.1.16). Catalysed by acetoacetyl-CoA synthetase: lp12_1770.
* L-Valine <=> 3-Methyl-2-oxobutanoic acid. L-Valine + H2O + NAD+ <=> 3-Methyl-2-oxobutanoic acid + Ammonia + NADH + H+ (R01434, EC 1.4.1.9). Catalysed by leucine dehydrogenase: lp12_2268.
* 2-Methyl-3-oxopropanoate => Propanoyl-CoA. 2-Methyl-3-oxopropanoate + CoA + NAD+ <=> Propanoyl-CoA + CO2 + NADH + H+ (R00922, EC 1.2.1.27). Catalysed by malonate-semialdehyde dehydrogenase (acetylating) / methylmalonate-semialdehyde dehydrogenase: lp12_0130.
* L-3-Aminoisobutanoate <=> (S)-Methylmalonate semialdehyde. L-3-Aminoisobutanoate + 2-Oxoglutarate <=> (S)-Methylmalonate semialdehyde + L-Glutamate (R04188, EC 2.6.1.22). Catalysed by 4-aminobutyrate aminotransferase / (S)-3-amino-2-methylpropionate transaminase / 5-aminovalerate transaminase: lp12_0243.
